fatty acid alpha-oxidation II in Limosilactobacillus reuteri
Subsystem of I49 (AGStecher/OMM12-Resource), a genome-scale metabolic model of Limosilactobacillus reuteri. It holds 56 reactions and 2 genes.

1. 2,5-dioxopentanoate:NADP+ 5-oxidoreductase (rxn00196_c0), EC 1.2.1.26
   H2O + NADP + 2,5-Dioxopentanoate <=> 2 H+ + 2-Oxoglutarate + NADPH  (cytosol)
   Genes: QQR15551_1
   KEGG R00264; MetaNetX MNXR106443

2. Acetaldehyde:NAD+ oxidoreductase (rxn00506_c0), EC 1.2.1.3, 1.1.1.70
   H2O + NAD + Acetaldehyde => 2 H+ + NADH + Acetate  (cytosol)
   Genes: QQR15551_1
   KEGG R00710; MetaNetX MNXR95749

3. 3-aminopropanal:NAD+ oxidoreductase (rxn00653_c0), EC 1.2.1.3, 1.1.1.70
   2 H+ + NADH + beta-Alanine <=> H2O + NAD + 3-Aminopropanal  (cytosol)
   Genes: QQR15551_1
   KEGG R00904; MetaNetX MNXR95748

4. Butanoate:CoA ligase (AMP-forming) (rxn00873_c0), EC 6.2.1.2, 6.2.1.3
   ATP + CoA + Butyrate => PPi + H+ + AMP + Butyryl-CoA  (cytosol)
   Genes: QQR14803_1
   KEGG R01176; MetaNetX MNXR106852

5. Palmitate:CoA ligase (AMP-forming) (rxn00947_c0), EC 6.2.1.2, 6.2.1.3
   ATP + CoA + Palmitate => PPi + H+ + AMP + Palmitoyl-CoA  (cytosol)
   Genes: QQR14803_1
   KEGG R01280; MetaNetX MNXR99153

6. D-Glyceraldehyde:NAD+ oxidoreductase (rxn01286_c0), EC 1.2.1.3, 1.1.1.70
   H2O + NAD + D-Glyceraldehyde => 2 H+ + NADH + Glycerate  (cytosol)
   Genes: QQR15551_1
   KEGG R01752; MetaNetX MNXR100310

7. 4-Aminobutyraldehyde:NAD+ oxidoreductase (rxn01459_c0), EC 1.2.1.3, 1.1.1.70
   H2O + NADP + 4-Aminobutanal => 2 H+ + NADPH + GABA  (cytosol)
   Genes: QQR15551_1
   KEGG R01986; MetaNetX MNXR94991

8. 4-aminobutanal:NAD+ 1-oxidoreductase (rxn01851_c0), EC 1.2.1.3, 1.1.1.70
   H2O + NAD + 4-Aminobutanal => 2 H+ + NADH + GABA  (cytosol)
   Genes: QQR15551_1
   KEGG R02549; MetaNetX MNXR95191

9. Indole-3-acetaldehyde:NAD+ oxidoreductase (rxn01937_c0), EC 1.2.1.3, 1.1.1.70
   H2O + NAD + Indoleacetaldehyde <=> 2 H+ + NADH + Indoleacetate  (cytosol)
   Genes: QQR15551_1
   KEGG R02678; MetaNetX MNXR95744

10. 2-Propyn-1-al:NAD+ oxidoreductase (rxn02106_c0), EC 1.2.1.3, 1.1.1.70
   H2O + NAD + 2-Propyn-1-al <=> 2 H+ + NADH + Propynoate  (cytosol)
   Genes: QQR15551_1
   KEGG R02940; MetaNetX MNXR107839

11. D-Glucuronolactone:NAD+ oxidoreductase (rxn02122_c0), EC 1.2.1.3, 1.1.1.70
   2 H2O + NAD + Glucurone => 3 H+ + NADH + D-Glucarate  (cytosol)
   Genes: QQR15551_1
   KEGG R02957; MetaNetX MNXR95753

12. 4-Trimethylammoniobutanal:NAD+ 1-oxidoreductase (rxn02350_c0), EC 1.2.1.3, 1.1.1.70
   H2O + NAD + 4-Trimethylammoniobutanal <=> 2 H+ + NADH + gamma-butyrobetaine  (cytosol)
   Genes: QQR15551_1
   KEGG R03283; MetaNetX MNXR108074

13. 3,4-Dihydroxyphenylacetaldehyde:NAD+ oxidoreductase (rxn02364_c0), EC 1.2.1.3, 1.1.1.70
   H2O + NAD + Protocatechuatealdehyde <=> 2 H+ + NADH + Homoprotocatechuate  (cytosol)
   Genes: QQR15551_1
   KEGG R03300; MetaNetX MNXR94831

14. (S)-Methylmalonate semialdehyde:NAD+ oxidoreductase (rxn02729_c0), EC 1.2.1.3, 1.1.1.70
   H2O + NAD + 3-Oxo-2-methylpropanoate <=> 2 H+ + NADH + Methylmalonate  (cytosol)
   Genes: QQR15551_1

15. Imidazole acetaldehyde:NAD+ oxidoreductase (rxn02853_c0), EC 1.2.1.3, 1.1.1.70
   H2O + NAD + Imidazole acetaldehyde <=> 2 H+ + NADH + 4-Imidazoleacetate  (cytosol)
   Genes: QQR15551_1
   KEGG R04065; MetaNetX MNXR95745

16. 3alpha,7alpha-Dihydroxy-5beta-cholestan-26-al:NAD+ oxidoreductase (rxn03106_c0), EC 1.2.1.3, 1.1.1.70
   H2O + NAD + 3alpha,7alpha-Dihydroxy-5beta-cholestan-26-al <=> 2 H+ + NADH + 3alpha,7alpha-Dihydroxy-5beta-cholestanate  (cytosol)
   Genes: QQR15551_1
   KEGG R04506; MetaNetX MNXR108934

17. 3,4-Dihydroxymandelaldehyde:NAD+ oxidoreductase (rxn03335_c0), EC 1.2.1.3, 1.1.1.70
   H2O + NAD + 3,4-Dihydroxymandelaldehyde <=> 2 H+ + NADH + Dihydroxymandelic acid  (cytosol)
   Genes: QQR15551_1
   KEGG R04882; MetaNetX MNXR109188

18. 3-Methoxy-4-hydroxyphenylglycolaldehyde:NAD+ oxidoreductase (rxn03343_c0), EC 1.2.1.3, 1.1.1.70
   H2O + NAD + 3-Methoxy-4-hydroxyphenylglycolaldehyde <=> 2 H+ + NADH + Vanillylmandelic acid  (cytosol)
   Genes: QQR15551_1
   KEGG R04891; MetaNetX MNXR109196

19. 5-Hydroxyindoleacetaldehyde:NAD+ oxidoreductase (rxn03354_c0), EC 1.2.1.3, 1.1.1.70
   H2O + NAD + 5-Hydroxyindoleacetaldehyde <=> 2 H+ + NADH + 5-Hydroxyindoleacetate  (cytosol)
   Genes: QQR15551_1
   KEGG R04903; MetaNetX MNXR109205

20. N4-Acetylaminobutanal:NAD+ oxidoreductase (rxn03423_c0), EC 1.2.1.3, 1.1.1.70
   H2O + NAD + N4-Acetylaminobutanal <=> 2 H+ + NADH + 4-Acetamidobutanoate  (cytosol)
   Genes: QQR15551_1
   KEGG R05050; MetaNetX MNXR101805

21. Chloroacetaldehyde:NAD+ oxidoreductase (rxn03598_c0), EC 1.2.1.3, 1.1.1.70
   H2O + NAD + 2-Chloroethanal <=> 2 H+ + NADH + Chloroacetic acid  (cytosol)
   Genes: QQR15551_1
   KEGG R05286; MetaNetX MNXR109457

22. Aldehyde:NAD+ oxidoreductase (rxn04234_c0), EC 1.2.1.3, 1.1.1.70
   H2O + NAD + Perillaldehyde <=> 2 H+ + NADH + Perillic acid  (cytosol)
   Genes: QQR15551_1
   KEGG R06366; MetaNetX MNXR110183

23. FACOAL140(ISO) (rxn05247_c0), EC 6.2.1.2, 6.2.1.3
   ATP + CoA + fa1 => PPi + AMP + fa1coa  (cytosol)
   Genes: QQR14803_1

24. FACOAL150(anteiso) (rxn05248_c0), EC 6.2.1.2, 6.2.1.3
   ATP + CoA + fa4 => PPi + AMP + fa4coa  (cytosol)
   Genes: QQR14803_1

25. FACOAL150(ISO) (rxn05249_c0), EC 6.2.1.2, 6.2.1.3
   ATP + CoA + fa3 => PPi + AMP + fa3coa  (cytosol)
   Genes: QQR14803_1

26. FACOAL160(ISO) (rxn05250_c0), EC 6.2.1.2, 6.2.1.3
   ATP + CoA + fa6 => PPi + AMP + fa6coa  (cytosol)
   Genes: QQR14803_1

27. FACOAL170(anteiso) (rxn05251_c0), EC 6.2.1.2, 6.2.1.3
   ATP + CoA + fa12 => PPi + AMP + fa12coa  (cytosol)
   Genes: QQR14803_1

28. FACOAL170(ISO) (rxn05252_c0), EC 6.2.1.2, 6.2.1.3
   ATP + CoA + fa11 => PPi + AMP + fa11coa  (cytosol)
   Genes: QQR14803_1

29. acyl-coenzyme A ligase (rxn05736_c0), EC 6.2.1.2, 6.2.1.3
   ATP + CoA + Myristic acid => PPi + H+ + AMP + Myristoyl-CoA  (cytosol)
   Genes: QQR14803_1

30. fatty-acid-CoA ligase (decanoate transport via vectoral Co-A coupling) (rxn08448_c0), EC 6.2.1.2, 6.2.1.3
   ATP [cytosol] + CoA [cytosol] + H+ [extracellular space] + Decanoate [extracellular space] => PPi [cytosol] + 2 H+ [cytosol] + AMP [cytosol] + Decanoyl-CoA [cytosol]
   Genes: QQR14803_1

31. fatty-acid-CoA ligase (dodecanoate transport via vectoral Co-A coupling) (rxn08449_c0), EC 6.2.1.2, 6.2.1.3
   ATP [cytosol] + CoA [cytosol] + H+ [extracellular space] + ddca [extracellular space] => PPi [cytosol] + 2 H+ [cytosol] + AMP [cytosol] + Lauroyl-CoA [cytosol]
   Genes: QQR14803_1

32. fatty-acid-CoA ligase (tetradecanoate transport via vectoral Co-A coupling) (rxn08450_c0), EC 6.2.1.2, 6.2.1.3
   ATP [cytosol] + CoA [cytosol] + H+ [extracellular space] + Myristic acid [extracellular space] => PPi [cytosol] + 2 H+ [cytosol] + AMP [cytosol] + Myristoyl-CoA [cytosol]
   Genes: QQR14803_1

33. fatty-acid-CoA ligase (tetradecenoate transport via vectoral Co-A coupling) (rxn08451_c0), EC 6.2.1.2, 6.2.1.3
   ATP [cytosol] + CoA [cytosol] + H+ [extracellular space] + tetradecenoate [extracellular space] => PPi [cytosol] + H+ [cytosol] + AMP [cytosol] + Tetradecenoyl-CoA [cytosol]
   Genes: QQR14803_1

34. fatty-acid-CoA ligase (hexadecanoate transport via vectoral Co-A coupling) (rxn08452_c0), EC 6.2.1.2, 6.2.1.3
   ATP [cytosol] + CoA [cytosol] + H+ [extracellular space] + Palmitate [extracellular space] => PPi [cytosol] + 2 H+ [cytosol] + AMP [cytosol] + Palmitoyl-CoA [cytosol]
   Genes: QQR14803_1

35. fatty-acid-CoA ligase (hexadecenoate transport via vectoral Co-A coupling) (rxn08453_c0), EC 6.2.1.2, 6.2.1.3
   ATP [cytosol] + CoA [cytosol] + H+ [extracellular space] + hexadecenoate [extracellular space] => PPi [cytosol] + H+ [cytosol] + AMP [cytosol] + Hexadecenoyl-CoA [cytosol]
   Genes: QQR14803_1

36. fatty-acid-CoA ligase (octadecanoate transport via vectoral Co-A coupling) (rxn08454_c0), EC 6.2.1.2, 6.2.1.3
   ATP [cytosol] + CoA [cytosol] + H+ [extracellular space] + ocdca [extracellular space] => PPi [cytosol] + 2 H+ [cytosol] + AMP [cytosol] + strcoa [cytosol]
   Genes: QQR14803_1

37. fatty-acid-CoA ligase (octadecenoate transport via vectoral Co-A coupling) (rxn08455_c0), EC 6.2.1.2, 6.2.1.3
   ATP [cytosol] + CoA [cytosol] + H+ [extracellular space] + octadecenoate [extracellular space] => PPi [cytosol] + H+ [cytosol] + AMP [cytosol] + Octadecenoyl-CoA [cytosol]
   Genes: QQR14803_1

38. fatty-acid-CoA ligase (hexanoate transport via vectoral Co-A coupling) (rxn08456_c0), EC 6.2.1.2, 6.2.1.3
   ATP [cytosol] + CoA [cytosol] + H+ [extracellular space] + Hexanoate [extracellular space] => PPi [cytosol] + 2 H+ [cytosol] + AMP [cytosol] + Hexanoyl-CoA [cytosol]
   Genes: QQR14803_1

39. fatty-acid-CoA ligase (octanoate transport via vectoral Co-A coupling) (rxn08457_c0), EC 6.2.1.2, 6.2.1.3
   ATP [cytosol] + CoA [cytosol] + H+ [extracellular space] + octanoate [extracellular space] => PPi [cytosol] + 2 H+ [cytosol] + AMP [cytosol] + Octanoyl-CoA [cytosol]
   Genes: QQR14803_1

40. fatty-acid--CoA ligase (octadecynoate) (rxn09447_c0), EC 6.2.1.2, 6.2.1.3
   ATP + CoA + octadecynoate => PPi + AMP + Octadecynoyl-CoA  (cytosol)
   Genes: QQR14803_1

41. acyl-coenzyme A ligase (rxn09449_c0), EC 6.2.1.2, 6.2.1.3
   ATP + CoA + ocdca => PPi + H+ + AMP + strcoa  (cytosol)
   Genes: QQR14803_1
   MetaNetX MNXR99164

42. acyl-coenzyme A ligase (rxn09452_c0), EC 6.2.1.2, 6.2.1.3
   ATP + CoA + ddca => PPi + H+ + AMP + Lauroyl-CoA  (cytosol)
   Genes: QQR14803_1
   MetaNetX MNXR120051

43. fatty-acid--CoA ligase (decanoate), peroxisomal (rxn09453_c0), EC 6.2.1.2, 6.2.1.3
   ATP + CoA + Decanoate => PPi + H+ + AMP + Decanoyl-CoA  (cytosol)
   Genes: QQR14803_1
   MetaNetX MNXR118203

44. 1-octanal dehydrogenase (NAD+) (rxn09975_c0), EC 1.2.1.3, 1.1.1.70
   H2O + NAD + octanal <=> 2 H+ + NADH + octanoate  (cytosol)
   Genes: QQR15551_1
   MetaNetX MNXR95760

45. octanoyl-CoA ligase (rxn09444_c0), EC 6.2.1.2, 6.2.1.3
   ATP + CoA + octanoate => PPi + H+ + AMP + Octanoyl-CoA  (cytosol)
   Genes: QQR14803_1
   MetaNetX MNXR99205

46. fatty aldehyde dehydrogenase (rxn19124_c0), EC 1.2.1.3, 1.1.1.70
   H2O + NAD + 1-Octanal <=> 2 H+ + NADH + octanoate  (cytosol)
   Genes: QQR15551_1

47. fatty-acid--CoA ligase (Iso-C16:1) (rxn10019_c0), EC 6.2.1.2, 6.2.1.3
   ATP + CoA + Fatty acid (Iso-C16:1) <=> PPi + H+ + AMP + Iso-C16:1 CoA  (cytosol)
   Genes: QQR14803_1

48. fatty-acid--CoA ligase (anteiso-C17:1) (rxn10020_c0), EC 6.2.1.2, 6.2.1.3
   ATP + CoA + Fatty acid (Anteiso-C17:1) <=> PPi + H+ + AMP + Anteiso-C17:1 CoA  (cytosol)
   Genes: QQR14803_1

49. fatty-acid--CoA ligase (Iso-C17:1) (rxn10021_c0), EC 6.2.1.2, 6.2.1.3
   ATP + CoA + Fatty acid (Iso-C17:1) <=> PPi + H+ + AMP + Iso-C17:1 CoA  (cytosol)
   Genes: QQR14803_1

50. fatty-acid--CoA ligase (Iso-C14:0) (rxn10404_c0), EC 6.2.1.2, 6.2.1.3
   ATP + CoA + fa1 => PPi + AMP + Iso-C14:0 CoA  (cytosol)
   Genes: QQR14803_1

51. fatty-acid--CoA ligase (anteiso-C15:0) (rxn10405_c0), EC 6.2.1.2, 6.2.1.3
   ATP + CoA + fa4 => PPi + AMP + Anteiso-C15:0 CoA  (cytosol)
   Genes: QQR14803_1

52. fatty-acid--CoA ligase (Iso-C15:0) (rxn10406_c0), EC 6.2.1.2, 6.2.1.3
   ATP + CoA + fa3 => PPi + AMP + Iso-C15:0 CoA  (cytosol)
   Genes: QQR14803_1

53. fatty-acid--CoA ligase (Iso-C16:0) (rxn10407_c0), EC 6.2.1.2, 6.2.1.3
   ATP + CoA + fa6 => PPi + AMP + Iso-C16:0 CoA  (cytosol)
   Genes: QQR14803_1

54. fatty-acid--CoA ligase (Iso-C17:0) (rxn10409_c0), EC 6.2.1.2, 6.2.1.3
   ATP + CoA + fa11 => PPi + AMP + Iso-C17:0 CoA  (cytosol)
   Genes: QQR14803_1

55. acyl coa transferase (c18:1(c9)) (rxn12282_c0), EC 6.2.1.2, 6.2.1.3
   ATP + CoA + Oleate => PPi + H+ + AMP + cis-octadec-9-enoyl-coa  (cytosol)
   Genes: QQR14803_1
   MetaNetX MNXR122919

56. 3-Butyn-1-al:NAD+ oxidoreductase (rxn33160_c0), EC 1.2.1.3, 1.1.1.70
   H2O + NAD + 3-Butyn-1-al <=> 2 H+ + NADH + 3-Butynoate  (cytosol)
   Genes: QQR15551_1